Path2Models BMID000000141567: Insect hormone biosynthesis
Organism: Burkholderia xenovorans (strain LB400)
1 reaction.
The model assigns no subsystems; reactions are grouped by the KEGG pathway of their KEGG reaction, so a group may be only a fragment of its pathway. Arrows are two-way because the pipeline did not curate directions.

- H(+) + (2E,6E)-farnesal + NADPH <=> (2E,6E)-farnesol + NADP(+) in the intracellular. 2-trans,6-trans-farnesol:NADP+ 1-oxidoreductase (EC 1.1.1.216), no gene assigned.